Streptomycin biosynthesis in Mycobacterium triplex
Subsystem of 47839.7 (emmamglass/ProbioticsAndWomensHealth), a genome-scale metabolic model of Mycobacterium triplex. It holds 9 reactions and 15 genes.
The model file names no subsystems; reactions are grouped by the subsystem or pathway that their identifiers have in BiGG, VMH, KEGG or MetaCyc, so a group may be only a fragment of its pathway.
Gene identifiers with a prefix, such as fre:Franean1_3590, appear to be sequence matches in KEGG and can belong to other species.

1. ATP:streptomycin 6-phosphotransferase (rxn01593_c), EC 2.7.1.72
   Streptomycin + ATP <-> Streptomycin 6-phosphate + ADP + H+  (cytosol)
   Genes: fre:Franean1_3590

2. 1D-myo-inositol-3-phosphate lyase (isomerizing) (rxn38174_c), EC 5.5.1.4
   6-O-phosphonato-alpha-D-glucopyranose -> Inositol 3-phosphate  (cytosol)
   Genes: mav:MAV_0067

3. Myo-Inositol-1(Or 4)-Monophosphatase (rxn28001_c), EC 3.1.3.25
   Inositol 3-phosphate + H2O -> Phosphate + L-Inositol  (cytosol)
   Genes: mfj:MFLOJ_09930 or mfj:MFLOJ_14170

4. myo-Inositol:NAD+ 2-oxidoreductase (rxn00879_c), EC 1.1.1.18
   L-Inositol + NAD <-> 2-Inosose + NADH + H+  (cytosol)
   Genes: labr:CHH27_23785

5. Dttp:Alpha-D-Glucose-1-Phosphate Thymidylyltransferase (rxn33715_c), EC 2.7.7.24
   Glucose-1-phosphate + TTP <-> PPi + dTDPglucose  (cytosol)
   Genes: mfj:MFLOJ_29590 or xyl:ET495_09035

6. Dtdp-Glucose 4,6-Dehydratase (rxn33182_c), EC 4.2.1.46
   dTDPglucose -> dTDP-4-oxo-6-deoxy-D-glucose + H2O  (cytosol)
   Genes: hma:rrnAC2178 or mhad:B586_14125 or mfj:MFLOJ_24960

7. dTDP-4-dehydro-6-deoxy-D-glucose 3,5-epimerase (rxn02000_c), EC 5.1.3.13
   dTDP-4-oxo-6-deoxy-D-glucose <-> dTDP-4-oxo-L-rhamnose  (cytosol)
   Genes: mshg:MSG_04016 or mfj:MFLOJ_24970

8. Dtdp-4-Dehydrorhamnose Reductase (rxn32259_c), EC 1.1.1.133
   dTDP-4-oxo-L-rhamnose + NADPH + H+ <-> dTDP-rhamnose + NADP  (cytosol)
   Genes: mfj:MFLOJ_22130

9. Hexokinase (rxn34232_c), EC 2.7.1.1, 2.7.1.2
   ATP + D-Glucose <-> ADP + H+ + D-glucose-6-phosphate  (cytosol)
   Genes: xce:Xcel_2121 or mfj:MFLOJ_26130